One subsystem of Gut microbiome atlas model msp_0271, a genome-scale metabolic model of [Eubacterium] sp. CAG:180 (metagenomic species pangenome msp_0271): 11 reactions.
The model file names no subsystems; reactions are grouped by the subsystem or pathway that their identifiers have in BiGG, VMH, KEGG or MetaCyc, so a group may be only a fragment of its pathway.

1. D-Glucitol:NAD+ 2-oxidoreductase, EC 1.1.1.14, 1.1.1.15
   NAD + Sorbitol <-> NADH + H+ + D-Fructose  (cytosol)

2. Protein-N(pai)-phosphohistidine:sugar N(pai)-phosphotransferase, EC 2.7.1.69
   H+ + D-Fructose + Protein N-pros-phosphohistidine -> D-fructose-1-phosphate + Protein histidine  (cytosol)

3. ATP:D-fructose-1-phosphate 6-phosphotransferase, EC 2.7.1.56
   ATP + D-fructose-1-phosphate -> ADP + D-fructose-1,6-bisphosphate  (cytosol)

4. D-Fructose 1-phosphate D-glyceraldehyde-3-phosphate-lyase, EC 4.1.2.13
   D-fructose-1-phosphate -> Glycerone-phosphate + D-Glyceraldehyde  (cytosol)

5. L-Fuculose-1-phosphate lactaldehyde-lyase, EC 4.1.2.17
   L-Fuculose1-phosphate <-> Glycerone-phosphate + L-Lactaldehyde  (cytosol)

6. D-Mannose 6-phosphate 1,6-phosphomutase, EC 5.4.2.8
   D-mannose-6-phosphate <-> D-Mannose1-phosphate  (cytosol)

7. GTP:alpha-D-mannose-1-phosphate guanylyltransferase, EC 2.7.7.13
   GTP + D-Mannose1-phosphate <-> PPi + GDP-mannose  (cytosol)

8. ATP:L-rhamnulose 1-phosphotransferase, EC 2.7.1.5
   ATP + L-Rhamnulose <-> ADP + L-Rhamnulose 1-phosphate  (cytosol)

9. L-Fucose ketol-isomerase, EC 5.3.1.25
   L-Fucose <-> L-Fuculose  (cytosol)

10. ATP:L-fuculose 1-phosphotransferase, EC 2.7.1.51
   ATP + L-Fuculose -> ADP + L-Fuculose1-phosphate  (cytosol)

11. ATP:D-allose 6-phosphotransferase, EC 2.7.1.55
   ATP + D-Allose -> ADP + D-Allose 6-phosphate  (cytosol)

Subsystem: Fructose and mannose metabolism